SRR9220747.asm1 (Gibbons-Lab/2021_microbiome_course_data): Butanoate metabolism
Organism: an organism or community that the file does not name
11 reactions and 9 genes.
The model file names no subsystems; reactions are grouped by the subsystem or pathway that their identifiers have in BiGG, VMH, KEGG or MetaCyc, so a group may be only a fragment of its pathway.

reaction | equation | compartment | EC | gene rule | PMID
AAAN | Acetaldehyde + Acetyl-CoA + H+ + Nicotinamide adenine dinucleotide - reduced ⇌ S-acetoin + Coenzyme A + Nicotinamide adenine dinucleotide | cytosol | - | k141_19_15 | -
Alcohol dehydrogenase (butanol) NADP depnedent | Butanol + Nicotinamide adenine dinucleotide phosphate → Butanal + H+ + Nicotinamide adenine dinucleotide phosphate - reduced | cytosol | 1.1.1.-, 1.1.1.1, 1.1.1.188, 1.1.1.2, 1.1.1.21 | k141_23_379 | -
Butanol synthase | Butanal + H+ + Nicotinamide adenine dinucleotide - reduced ⇌ 1-Butanol + Nicotinamide adenine dinucleotide | cytosol | 1.1.1.- | k141_23_379 or k141_33_176 or k141_33_491 | -
Butanol synthase (NADPH) | Butanal + H+ + Nicotinamide adenine dinucleotide phosphate - reduced → 1-Butanol + Nicotinamide adenine dinucleotide phosphate | cytosol | 1.1.1.-, 1.1.1.1, 1.1.1.188, 1.1.1.2, 1.1.1.21 | k141_23_379 or k141_4_69 | -
3-HYDROXYBUTYRATE-DEHYDROGENASE-RXN | (R)-3-Hydroxybutanoate + Nicotinamide adenine dinucleotide ⇌ Acetoacetate + H+ + Nicotinamide adenine dinucleotide - reduced | cytosol | 1.1.1.30 | k141_33_321 | -
BNOCA | Butanoyl-CoA + H+ + Nicotinamide adenine dinucleotide phosphate - reduced → Butanal + Coenzyme A + Nicotinamide adenine dinucleotide phosphate | cytosol | - | k141_23_379 | -
Butyryl-coA reductase (NADH) | Butanoyl-CoA + H+ + Nicotinamide adenine dinucleotide - reduced → Butanal + Coenzyme A + Nicotinamide adenine dinucleotide | cytosol | 1.2.1.10, 1.2.1.57, 1.2.1.87 | k141_23_379 | -
R R  butanediol dehydrogenase | R R 2 3 Butanediol + Nicotinamide adenine dinucleotide ⇌ R Acetoin + H+ + Nicotinamide adenine dinucleotide - reduced | cytosol | 1.1.1.4 | k141_23_377 | -
Butyrate kinase | ATP + Butyrate (n-C4:0) ⇌ ADP + Butanoyl phosphate | cytosol | 2.7.2.7 | - | -
Phosphate butyryltransferase | Butanoyl-CoA + Phosphate ⇌ Butanoyl phosphate + Coenzyme A | cytosol | 2.3.1.19 | k141_33_255 | -
HCO3 equilibration reaction | CO2 + H2O ⇌ H+ + Bicarbonate | cytosol | 4.2.1.1 | k141_23_46 (can also be spontaneous) | -

Genes: k141_19_15, k141_23_379, k141_33_321, k141_23_377, k141_33_176, k141_33_491, k141_4_69, k141_23_46, k141_33_255